Glycolysis / Gluconeogenesis in Brucella abortus (strain S19)
Subsystem of Path2Models BMID000000140837, a genome-scale metabolic model of Brucella abortus (strain S19). It holds 42 reactions and 85 genes.
The model assigns no subsystems; reactions are grouped by the KEGG pathway of their KEGG reaction, so a group may be only a fragment of its pathway. Arrows are two-way because the pipeline did not curate directions.

1. D-fructose-1,6-bisphosphate D-glyceraldehyde-3-phosphate-lyase (glycerone-phosphate-forming) (MNXR2184_i), EC 4.1.2.13
   D-fructofuranose 1,6-bisphosphate(4-) <-> D-glyceraldehyde 3-phosphate + glycerone phosphate  (intracellular)
   Genes: BAbS19_II03430 or MetaCyc_GHI6_2187_MONOMER or MetaCyc_GHI6_2392_MONOMER

2. D-glyceraldehyde-3-phosphate:NAD+ oxidoreductase (phosphorylating) (MNXR2549_i), EC 1.2.1.12, 1.2.1.13, 1.2.1.59
   H(+) + NADH(2-) + 3-phosphonato-D-glyceroyl phosphate(4-) <-> D-glyceraldehyde 3-phosphate + NAD(+) + phosphate  (intracellular)
   Genes: BAbS19_I16260

3. D-glyceraldehyde-3-phosphate aldose-ketose-isomerase (MNXR5115_i), EC 5.3.1.1
   glycerone phosphate <-> D-glyceraldehyde 3-phosphate  (intracellular)
   Genes: BAbS19_I10780 or BAbS19_II03450 or MetaCyc_GHI6_2394_MONOMER or MetaCyc_GHI6_1071_MONOMER

4. D-glyceraldehyde-3-phosphate:NADP+ oxidoreductase (phosphorylating) (MNXR2550_i), EC 1.2.1.13, 1.2.1.59
   H(+) + 3-phosphonato-D-glyceroyl phosphate(4-) + NADPH <-> NADP(+) + D-glyceraldehyde 3-phosphate + phosphate  (intracellular)
   Genes: BAbS19_I16260 or MetaCyc_GHI6_1626_MONOMER or MetaCyc_GHI6_1892_MONOMER

5. D-glyceraldehyde 3-phosphate:NADP+ oxidoreductase (MNXR6972_i), EC 1.2.1.9
   H2O + NADP(+) + D-glyceraldehyde 3-phosphate <-> 2 H(+) + 3-phospho-D-glycerate + NADPH  (intracellular)
   Genes: MetaCyc_GHI6_1626_MONOMER or MetaCyc_GHI6_1892_MONOMER

6. 2-Phospho-D-glycerate 2,3-phosphomutase (MNXR4195_i), EC 5.4.2.1, 5.4.2.4
   3-phospho-D-glycerate <-> 2-phospho-D-glycerate  (intracellular)
   Genes: BAbS19_I04140 or BAbS19_II09390 or MetaCyc_GHI6_2983_MONOMER or MetaCyc_GHI6_408_MONOMER

7. 2-phospho-D-glycerate hydro-lyase (phosphoenolpyruvate-forming) (MNXR1898_i), EC 4.2.1.11
   H2O + phosphoenolpyruvate <-> 2-phospho-D-glycerate  (intracellular)
   Genes: BAbS19_I10730 or MetaCyc_GHI6_1066_MONOMER

8. ATP:3-phospho-D-glycerate 1-phosphotransferase (MNXR4189_i), EC 2.7.2.3
   3-phosphonato-D-glyceroyl phosphate(4-) + ADP <-> 3-phospho-D-glycerate + ATP  (intracellular)
   Genes: BAbS19_I16270 or MetaCyc_GHI6_1627_MONOMER

9. Acetaldehyde:NADP+ oxidoreductase (MNXR658_i), EC 1.2.1.3, 1.2.1.4, 1.2.1.5
   H2O + NADP(+) + acetaldehyde <-> 2 H(+) + acetate + NADPH  (intracellular)
   Genes: BAbS19_I01980 or BAbS19_II03100 or BAbS19_II05330 or BAbS19_II09050

10. Acetaldehyde:NAD+ oxidoreductase (MNXR657_i), EC 1.17.1.4, 1.2.1.18, 1.2.1.19, 1.2.1.21, 1.2.1.22, 1.2.1.24, 1.2.1.28, 1.2.1.3, 1.2.1.31, 1.2.1.32, 1.2.1.36, 1.2.1.39, 1.2.1.41, 1.2.1.46, 1.2.1.47, 1.2.1.48, 1.2.1.5, 1.2.1.69, 1.2.1.8, 1.5.1.12
   H2O + acetaldehyde + NAD(+) <-> 2 H(+) + NADH(2-) + acetate  (intracellular)
   Genes: BAbS19_I01980 or BAbS19_II03100 or BAbS19_II05330 or BAbS19_II09050 or MetaCyc_GHI6_2359_MONOMER or MetaCyc_GHI6_2576_MONOMER or MetaCyc_GHI6_2808_MONOMER or MetaCyc_GHI6_2949_MONOMER or MetaCyc_GHI6_2990_MONOMER or MetaCyc_GHI6_3087_MONOMER or MetaCyc_GHI6_3093_MONOMER or MetaCyc_GHI6_3103_MONOMER or MetaCyc_GHI6_194_MONOMER or MetaCyc_GHI6_361_MONOMER or MetaCyc_GHI6_1548_MONOMER or MetaCyc_GHI6_1925_MONOMER

11. Acetate:CoA ligase (AMP-forming) (MNXR453_i), EC 6.2.1.1
   diphosphate(3-) + AMP + acetyl-CoA(4-) <-> CoA + acetate + ATP  (intracellular)
   Genes: BAbS19_I17000 or BAbS19_II07300 or MetaCyc_GHI6_2777_MONOMER or MetaCyc_GHI6_1699_MONOMER

12. Acetate:CoA ligase (ADP-forming) (MNXR9724_i), EC 6.2.1.13
   CoA + acetate + ATP <-> acetyl-CoA(4-) + ADP + phosphate  (intracellular)
   Genes: BAbS19_I17000 or BAbS19_II07300 or MetaCyc_GHI6_1699_MONOMER

13. acetyl-CoA:enzyme N6-(dihydrolipoyl)lysine S-acetyltransferase (MNXR15075_i), EC 2.3.1.12
   dihydrolipoylprotein + acetyl-CoA(4-) <-> CoA + [Dihydrolipoyllysine-residue acetyltransferase] S-acetyldihydrolipoyllysine  (intracellular)
   Genes: BAbS19_I10680 or BAbS19_II00310 or BAbS19_II09690 or BAbS19_I10670 or BAbS19_I10690 or BAbS19_I10700 or BAbS19_I17990 or BAbS19_II06640

14. R03270 (MNXR59470_i), EC 1.2.4.1
   H(+) + [Dihydrolipoyllysine-residue acetyltransferase] S-acetyldihydrolipoyllysine + Thiamine diphosphate <-> 2-Hydroxyethyl-ThPP + Enzyme N6-(lipoyl)lysine  (intracellular)
   Genes: BAbS19_I10690 or BAbS19_I10700 or BAbS19_I10670 or BAbS19_I10680 or BAbS19_I17990 or BAbS19_II00310 or BAbS19_II06640 or BAbS19_II09690

15. pyruvate:thiamin diphosphate acetaldehydetransferase (decarboxylating) (MNXR59103_i), EC 1.2.4.1, 2.2.1.6, 4.1.1.1
   H(+) + H(+) + pyruvate + Thiamine diphosphate <-> CO(2) + 2-Hydroxyethyl-ThPP  (intracellular)
   Genes: BAbS19_I10690 or BAbS19_I10700 or BAbS19_I13150 or BAbS19_I13160 or BAbS19_II02750 or BAbS19_I10670 or BAbS19_I10680 or BAbS19_I17990 or BAbS19_II00310 or BAbS19_II06640 or BAbS19_II09690 or MetaCyc_GHI6_2539_MONOMER or MetaCyc_GHI6_1062_MONOMER

16. ATP:oxaloacetate carboxy-lyase (transphosphorylating;phosphoenolpyruvate-forming) (MNXR4383_i), EC 4.1.1.49
   CO(2) + ADP + phosphoenolpyruvate <-> ATP + oxaloacetate  (intracellular)
   Genes: BAbS19_I19580 or MetaCyc_GHI6_1967_MONOMER

17. GTP:oxaloacetate carboxy-lyase (adding GTP;phosphoenolpyruvate-forming) (MNXR55831_i), EC 4.1.1.32
   H(+) + oxaloacetate + GTP <-> CO(2) + GDP(2-) + phosphoenolpyruvate  (intracellular)
   Genes: BAbS19_I19580 or MetaCyc_GHI6_1967_MONOMER

18. pyruvate:ferredoxin 2-oxidoreductase (CoA-acetylating) (MNXR56605_i), EC 1.2.7.-, 1.2.7.1
   H(+) + CO(2) + reduced ferredoxin + acetyl-CoA(4-) <-> CoA + oxidized ferredoxin + pyruvate  (intracellular)
   Genes: BAbS19_I10670 or BAbS19_I10680 or BAbS19_I10690 or BAbS19_I10700 or BAbS19_I17990 or BAbS19_II00310 or BAbS19_II06640 or BAbS19_II09690

19. ATP:pyruvate 2-O-phosphotransferase (MNXR4545_i), EC 2.7.1.40
   pyruvate + ATP <-> H(+) + ADP + phosphoenolpyruvate  (intracellular)
   Genes: BAbS19_I16460 or BAbS19_I06680 or MetaCyc_GHI6_1645_MONOMER

20. ITP:oxaloacetate carboxy-lyase (adding ITP; phosphoenolpyruvate-forming) (MNXR57656_i), EC 4.1.1.32, 4.1.1.49
   H(+) + CO(2) + phosphoenolpyruvate + IDP <-> ITP(3-) + oxaloacetate  (intracellular)
   Genes: BAbS19_I19580

21. (S)-Lactate:NAD+ oxidoreductase (MNXR3215_i), EC 1.1.1.27
   H(+) + NADH(2-) + pyruvate <-> (S)-lactate + NAD(+)  (intracellular)
   Genes: BAbS19_II02990 or MetaCyc_GHI6_2935_MONOMER

22. ethanol:NAD+ oxidoreductase (MNXR648_i), EC 1.1.1.1, 1.1.1.6, 1.1.1.71, 1.1.1.78
   H(+) + NADH(2-) + acetaldehyde <-> ethanol + NAD(+)  (intracellular)
   Genes: BAbS19_I01220 or BAbS19_I01920 or BAbS19_I08120 or BAbS19_II07600

23. Ethanol:NADP+ oxidoreductase (MNXR649_i), EC 1.1.1.1, 1.1.1.184, 1.1.1.191, 1.1.1.2, 1.1.1.21, 1.1.1.215, 1.1.1.263, 1.1.1.265, 1.1.1.283, 1.1.1.71, 1.1.1.72, 1.1.1.79, 1.1.1.91
   H(+) + NADPH + acetaldehyde <-> ethanol + NADP(+)  (intracellular)
   Genes: BAbS19_I01220 or BAbS19_I01920 or BAbS19_I08120 or BAbS19_II07600

24. ethanol:cytochrome c oxidoreductase (MNXR59803_i), EC 1.1.2.8
   2 H(+) + 2 ferrocytochrome c + acetaldehyde <-> 2 ferricytochrome c + ethanol  (intracellular)
   Genes: BAbS19_I01220 or BAbS19_I01920 or BAbS19_I08120 or BAbS19_II07600

25. ethanol:cytochrome c oxidoreductase (MNXR61040_i), EC 1.1.2.7
   2 H(+) + 2 a reduced cytochrome cL + acetaldehyde <-> ethanol + 2 Cytochrome cL  (intracellular)
   Genes: BAbS19_I01220 or BAbS19_I01920 or BAbS19_I08120 or BAbS19_II07600

26. enzyme N6-(dihydrolipoyl)lysine:NAD+ oxidoreductase (MNXR60456_i), EC 1.8.1.4
   H(+) + NADH(2-) + Enzyme N6-(lipoyl)lysine <-> dihydrolipoylprotein + NAD(+)  (intracellular)
   Genes: BAbS19_I10670 or BAbS19_I17990 or BAbS19_II06640 or BAbS19_I18030 or BAbS19_I18040 or BAbS19_II00300 or BAbS19_II06650 or BAbS19_II06660 or BAbS19_II06670 or BAbS19_II09710 or BAbS19_I10680 or BAbS19_I10690 or BAbS19_I10700 or BAbS19_II00310 or BAbS19_II09690

27. D-Fructose-1,6-bisphosphate 1-phosphohydrolase (MNXR39683_i), EC 3.1.3.11
   H2O + D-fructofuranose 1,6-bisphosphate(4-) <-> beta-D-fructofuranose 6-phosphate(2-) + phosphate  (intracellular)
   Genes: BAbS19_I12060 or BAbS19_II03420 or MetaCyc_GHI6_2099_MONOMER or MetaCyc_GHI6_2391_MONOMER or MetaCyc_GHI6_2536_MONOMER or MetaCyc_GHI6_787_MONOMER or MetaCyc_GHI6_1200_MONOMER or MetaCyc_GHI6_1609_MONOMER

28. alpha-D-Glucose 6-phosphate ketol-isomerase (MNXR35757_i), EC 5.3.1.9
   beta-D-fructofuranose 6-phosphate(2-) <-> alpha-D-glucose 6-phosphate(2-)  (intracellular)
   Genes: BAbS19_I02860 or MetaCyc_GHI6_281_MONOMER

29. alpha-D-Glucose 1-phosphate 1,6-phosphomutase (MNXR34277_i), EC 5.4.2.10, 5.4.2.2, 5.4.2.5, 5.4.2.6, 5.4.2.8
   alpha-D-glucose 6-phosphate(2-) <-> alpha-D-glucose 1-phosphate(2-)  (intracellular)
   Genes: BAbS19_I00530 or MetaCyc_GHI6_54_MONOMER

30. alpha-D-Glucose 6-phosphate ketol-isomerase (MNXR6501_i), EC 5.1.3.15, 5.3.1.9
   alpha-D-glucose 6-phosphate(2-) <-> beta-D-glucose 6-phosphate(2-)  (intracellular)
   Genes: BAbS19_I02860

31. D-glucose-6-phosphate aldose-ketose-isomerase (MNXR31472_i), EC 5.3.1.9
   beta-D-fructofuranose 6-phosphate(2-) <-> beta-D-glucose 6-phosphate(2-)  (intracellular)
   Genes: BAbS19_I02860 or MetaCyc_GHI6_281_MONOMER

32. ATP:beta-D-glucose 6-phosphotransferase (MNXR5673_i), EC 2.7.1.1, 2.7.1.2
   H(+) + beta-D-glucose 6-phosphate(2-) + ADP <-> beta-D-glucose + ATP  (intracellular)
   Genes: BAbS19_II09360 or MetaCyc_GHI6_2980_MONOMER

33. D-glucose 1-epimerase (MNXR6549_i), EC 5.1.3.3
   beta-D-glucose <-> alpha-D-glucose  (intracellular)
   Genes: BAbS19_I08170

34. ATP:alpha-D-glucose 6-phosphotransferase (MNXR14890_i), EC 2.7.1.1, 2.7.1.2
   H(+) + alpha-D-glucose 6-phosphate(2-) + ADP <-> ATP + alpha-D-glucose  (intracellular)
   Genes: BAbS19_II09360

35. alpha-D-Glucose 6-phosphate phosphohydrolase (MNXR14892_i), EC 3.1.3.9
   H2O + alpha-D-glucose 6-phosphate(2-) <-> phosphate + alpha-D-glucose  (intracellular)
   Genes: BAbS19_II09360

36. Polyphosphate:D-glucose 6-phosphotransferase (MNXR14977_i), EC 2.7.1.63
   an oligophosphate + alpha-D-glucose <-> an oligophosphate + alpha-D-glucose 6-phosphate(2-)  (intracellular)
   Genes: BAbS19_II09360

37. Polyphosphate:D-glucose 6-phosphotransferase (MNXR14975_i), EC 2.7.1.63
   beta-D-glucose + an oligophosphate <-> an oligophosphate + beta-D-glucose 6-phosphate(2-)  (intracellular)
   Genes: BAbS19_II09360

38. ADP:D-glucose 6-phosphotransferase (MNXR18585_i), EC 2.7.1.147
   H(+) + AMP + beta-D-glucose 6-phosphate(2-) <-> beta-D-glucose + ADP  (intracellular)
   Genes: BAbS19_II09360

39. ADP:D-glucose 6-phosphotransferase (MNXR18584_i), EC 2.7.1.147
   H(+) + AMP + alpha-D-glucose 6-phosphate(2-) <-> ADP + alpha-D-glucose  (intracellular)
   Genes: BAbS19_II09360

40. ATP:D-fructose-6-phosphate 1-phosphotransferase (MNXR39694_i), EC 2.7.1.11
   H(+) + D-fructofuranose 1,6-bisphosphate(4-) + ADP <-> ATP + beta-D-fructofuranose 6-phosphate(2-)  (intracellular)
   Genes: BAbS19_I12060 or BAbS19_II03420 or MetaCyc_GHI6_2779_MONOMER

41. ADP:D-fructose-6-phosphate 1-phosphotransferase (MNXR39702_i), EC 2.7.1.146
   H(+) + AMP + D-fructofuranose 1,6-bisphosphate(4-) <-> ADP + beta-D-fructofuranose 6-phosphate(2-)  (intracellular)
   Genes: BAbS19_I12060 or BAbS19_II03420

42. 3-phospho-D-glycerate 1,2-phosphomutase (MNXR1775_i), EC 5.4.2.1, 5.4.2.4
   H(+) + 2,3-bisphosphonato-D-glycerate(5-) <-> 3-phosphonato-D-glyceroyl phosphate(4-)  (intracellular)
   Genes: MetaCyc_GHI6_2983_MONOMER or MetaCyc_GHI6_408_MONOMER

Genes: BAbS19_II03430, MetaCyc_GHI6_2187_MONOMER, MetaCyc_GHI6_2392_MONOMER, BAbS19_I01980, BAbS19_II03100, BAbS19_II05330, BAbS19_II09050, MetaCyc_GHI6_2359_MONOMER, MetaCyc_GHI6_2576_MONOMER, MetaCyc_GHI6_2808_MONOMER, MetaCyc_GHI6_2949_MONOMER, MetaCyc_GHI6_2990_MONOMER, MetaCyc_GHI6_3087_MONOMER, MetaCyc_GHI6_3093_MONOMER, MetaCyc_GHI6_3103_MONOMER, MetaCyc_GHI6_194_MONOMER, MetaCyc_GHI6_361_MONOMER, MetaCyc_GHI6_1548_MONOMER, MetaCyc_GHI6_1925_MONOMER, BAbS19_I01220, BAbS19_I01920, BAbS19_I08120, BAbS19_II07600, BAbS19_I10690, BAbS19_I10700, BAbS19_I13150, BAbS19_I13160, BAbS19_II02750, BAbS19_I10670, BAbS19_I10680, BAbS19_I17990, BAbS19_II00310, BAbS19_II06640, BAbS19_II09690, MetaCyc_GHI6_2539_MONOMER, MetaCyc_GHI6_1062_MONOMER, BAbS19_I16460, BAbS19_I06680, MetaCyc_GHI6_1645_MONOMER, BAbS19_I10730, MetaCyc_GHI6_1066_MONOMER, BAbS19_I04140, BAbS19_II09390, MetaCyc_GHI6_2983_MONOMER, MetaCyc_GHI6_408_MONOMER, BAbS19_I16260, BAbS19_I10780, BAbS19_II03450, MetaCyc_GHI6_2394_MONOMER, MetaCyc_GHI6_1071_MONOMER, BAbS19_I12060, BAbS19_II03420, MetaCyc_GHI6_2099_MONOMER, MetaCyc_GHI6_2391_MONOMER, MetaCyc_GHI6_2536_MONOMER, MetaCyc_GHI6_787_MONOMER, MetaCyc_GHI6_1200_MONOMER, MetaCyc_GHI6_1609_MONOMER, BAbS19_I02860, MetaCyc_GHI6_281_MONOMER, BAbS19_I00530, MetaCyc_GHI6_54_MONOMER, BAbS19_II09360, MetaCyc_GHI6_2980_MONOMER, BAbS19_I08170, BAbS19_I18030, BAbS19_I18040, BAbS19_II00300, BAbS19_II06650, BAbS19_II06660, BAbS19_II06670, BAbS19_II09710, BAbS19_I16270, MetaCyc_GHI6_1627_MONOMER, BAbS19_I19580, MetaCyc_GHI6_1967_MONOMER, BAbS19_I17000, BAbS19_II07300, MetaCyc_GHI6_2777_MONOMER, MetaCyc_GHI6_1699_MONOMER, BAbS19_II02990, MetaCyc_GHI6_2935_MONOMER, MetaCyc_GHI6_1626_MONOMER, MetaCyc_GHI6_1892_MONOMER, MetaCyc_GHI6_2779_MONOMER